Fatty acid biosynthesis in an organism or community that the file does not name
Subsystem of ModelinRefCondition_mgdg180_c (bgoli/cbmpy-dev), a genome-scale metabolic model of an organism or community that the file does not name. It holds 30 reactions.
The model file names no subsystems; reactions are grouped by the subsystem or pathway that their identifiers have in BiGG, VMH, KEGG or MetaCyc, so a group may be only a fragment of its pathway.

reaction | equation | compartment | EC | gene rule | PMID
DES_9: stearoyl-CoA desaturase (delta-9 desaturase) | 2 H+ + O2 + Octadecanoyl-ACP (n-C18_0ACP) + 2 Reduced ferredoxin → 2 H2O + cis-octadec-9-enoyl-[acyl-carrier protein] (n-C18_1) + 2 Oxidized ferredoxin | cytosol | - | - | -
G3PAT181_9: glycerol-3-phosphate acyltransferase (C18_1) | cis-octadec-9-enoyl-[acyl-carrier protein] (n-C18_1) + Glycerol 3-phosphate → acyl carrier protein + 1-octadec-9-enoyl-sn-glycerol 3-phosphate | cytosol | - | - | -
AGPAT181_9: 1-octadec-enoyl-sn-glycerol 3-phosphate O-acyltransferase (n-C18_1) | 1-octadec-9-enoyl-sn-glycerol 3-phosphate + cis-octadec-9-enoyl-[acyl-carrier protein] (n-C18_1) → acyl carrier protein + 1,2-dioctadec-9-enoyl-sn-glycerol 3-phosphate | cytosol | - | - | -
DASYN181_9: CDP-diacylglycerol synthetase (n-C18_1) | H+ + 1,2-dioctadec-9-enoyl-sn-glycerol 3-phosphate + CTP → Diphosphate + CDP-1,2-dioctadec-9-enoylglycerol | cytosol | - | - | -
PGSA181_9: Phosphatidylglycerol synthase (n-C18_1) | CDP-1,2-dioctadec-9-enoylglycerol + Glycerol 3-phosphate → H+ + CMP + Phosphatidylglycerophosphate (dioctadec-9-enoyl, n-C18_1) | cytosol | - | - | -
PGPP181_9: phosphatidylglycerol phosphate phosphatase (n-C18_1) | H2O + Phosphatidylglycerophosphate (dioctadec-9-enoyl, n-C18_1) → Phosphate + Phosphatidylglycerol (dioctadec-9-enoyl, n-C18_1) | cytosol | - | - | -
DES_12: stearoyl-CoA desaturase (delta-12 desaturase) | 2 H+ + O2 + cis-octadec-9-enoyl-[acyl-carrier protein] (n-C18_1) + 2 Reduced ferredoxin → 2 H2O + linoleoyl-ACP (n-C18_2ACP) + 2 Oxidized ferredoxin | cytosol | - | - | -
DES_6B: stearoyl-CoA desaturase (delta-6 desaturase) | 2 H+ + O2 + linoleoyl-ACP (n-C18_2ACP) + 2 Reduced ferredoxin → 2 H2O + G-linolenoilACP + 2 Oxidized ferredoxin | cytosol | - | - | -
AGPAT183_6_9_12: 1-octadec-enoyl-sn-glycerol 3-phosphate O-acyltransferase (n-C18_3) | 1-octadec-6-9-12trienoyl-sn-glycerol 3-phosphate + G-linolenoilACP → acyl carrier protein + 1,2-dioctadec-6-9-12-trienoyl-sn-glycerol 3-phosphate | cytosol | - | - | -
DASYN183_6_9_12: CDP-diacylglycerol synthetase (n-C18_3) | H+ + 1,2-dioctadec-6-9-12-trienoyl-sn-glycerol 3-phosphate + CTP → Diphosphate + CDP-1,2-dioctadec-6-9-12-trienoylglycerol | cytosol | - | - | -
PGSA183_6_9_12: Phosphatidylglycerol synthase (n-C18_3) | CDP-1,2-dioctadec-6-9-12-trienoylglycerol + Glycerol 3-phosphate → H+ + CMP + Phosphatidylglycerophosphate (dioctadec-6-9-12-trienoyl, n-C18_3) | cytosol | - | - | -
PGPP183_6_9_12: phosphatidylglycerol phosphate phosphatase (n-C18_3) | H2O + Phosphatidylglycerophosphate (dioctadec-6-9-12-trienoyl, n-C18_3) → Phosphate + Phosphatidylglycerol (dioctadec-6-9-12-trienoyl, n-C18_3) | cytosol | - | - | -
G3PAT184_6_9_12_15: glycerol-3-phosphate acyltransferase (C18_4) | G-linolenoilACP + Glycerol 3-phosphate → acyl carrier protein + 1-octadec-6-9-12trienoyl-sn-glycerol 3-phosphate | cytosol | - | - | -
AGPAT182_9_12: 1-octadec-enoyl-sn-glycerol 3-phosphate O-acyltransferase (n-C18_2) | 1-octadec-9-12-dienoyl-sn-glycerol 3-phosphate + linoleoyl-ACP (n-C18_2ACP) → acyl carrier protein + 1,2-dioctadec-9-12-dienoyl-sn-glycerol 3-phosphate | cytosol | - | - | -
DASYN182_9_12: CDP-diacylglycerol synthetase (n-C18_2) | H+ + 1,2-dioctadec-9-12-dienoyl-sn-glycerol 3-phosphate + CTP → Diphosphate + CDP-1,2-dioctadec-9-12-dienoylglycerol | cytosol | - | - | -
PGSA182_9_12: Phosphatidylglycerol synthase (n-C18_2) | CDP-1,2-dioctadec-9-12-dienoylglycerol + Glycerol 3-phosphate → H+ + CMP + Phosphatidylglycerophosphate (dioctadec-9-12-dienoyl, n-C18_2) | cytosol | - | - | -
PGPP182_9_12: phosphatidylglycerol phosphate phosphatase (n-C18_2) | H2O + Phosphatidylglycerophosphate (dioctadec-9-12-dienoyl, n-C18_2) → Phosphate + Phosphatidylglycerol (dioctadec-9-12-dienoyl, n-C18_2) | cytosol | - | - | -
DES_15: stearoyl-CoA desaturase (delta-15 desaturase) | 2 H+ + O2 + linoleoyl-ACP (n-C18_2ACP) + 2 Reduced ferredoxin → 2 H2O + 2 Oxidized ferredoxin + A-lineloyl-ACP (n-C18_3ACP) | cytosol | - | - | -
G3PAT183_9_12_15: glycerol-3-phosphate acyltransferase (C18_3) | A-lineloyl-ACP (n-C18_3ACP) + Glycerol 3-phosphate → acyl carrier protein + 1-octadec-9-12-15-trienoyl-sn-glycerol 3-phosphate | cytosol | - | - | -
AGPAT183_9_12_15: 1-octadec-enoyl-sn-glycerol 3-phosphate O-acyltransferase (n-C18_3) | A-lineloyl-ACP (n-C18_3ACP) + 1-octadec-9-12-15-trienoyl-sn-glycerol 3-phosphate → acyl carrier protein + 1,2-dioctadec-9-12-15-trienoyl-sn-glycerol 3-phosphate | cytosol | - | - | -
DASYN183_9_12_15: CDP-diacylglycerol synthetase (n-C18_3) | H+ + 1,2-dioctadec-9-12-15-trienoyl-sn-glycerol 3-phosphate + CTP → Diphosphate + CDP-1,2-dioctadec-9-12-15-trienoylglycerol | cytosol | - | - | -
PGSA183_9_12_15: Phosphatidylglycerol synthase (n-C18_3) | CDP-1,2-dioctadec-9-12-15-trienoylglycerol + Glycerol 3-phosphate → H+ + CMP + Phosphatidylglycerophosphate (dioctadec-9-12-15-trienoyl, n-C18_3) | cytosol | - | - | -
PGPP183_9_12_15: phosphatidylglycerol phosphate phosphatase (n-C18_3) | H2O + Phosphatidylglycerophosphate (dioctadec-9-12-15-trienoyl, n-C18_3) → Phosphate + Phosphatidylglycerol (dioctadec-9-12-15-trienoyl, n-C18_3) | cytosol | - | - | -
DES_6: stearoyl-CoA desaturase (delta-6 desaturase) | 2 H+ + O2 + 2 Reduced ferredoxin + A-lineloyl-ACP (n-C18_3ACP) → 2 H2O + OctadecatetraenoilACP + 2 Oxidized ferredoxin | cytosol | - | - | -
G3PAT183_6_9_12: glycerol-3-phosphate acyltransferase (C18_3) | OctadecatetraenoilACP + Glycerol 3-phosphate → acyl carrier protein + 1-octadec-6-9-12-15-tetraenoyl-sn-glycerol 3-phosphate | cytosol | - | - | -
AGPAT184_6_9_12_15: 1-octadec-enoyl-sn-glycerol 3-phosphate O-acyltransferase (n-C18_4) | 1-octadec-6-9-12-15-tetraenoyl-sn-glycerol 3-phosphate + OctadecatetraenoilACP → acyl carrier protein + 1,2-dioctadec-6-9-12-15-tetraenoyl-sn-glycerol 3-phosphate | cytosol | - | - | -
DASYN184_6_9_12_15: CDP-diacylglycerol synthetase (n-C18_4) | H+ + 1,2-dioctadec-6-9-12-15-tetraenoyl-sn-glycerol 3-phosphate + CTP → Diphosphate + CDP-1,2-dioctadec-6-9-12-15-tetraenoylglycerol | cytosol | - | - | -
PGSA184_6_9_12_15: Phosphatidylglycerol synthase (n-C18_4) | CDP-1,2-dioctadec-6-9-12-15-tetraenoylglycerol + Glycerol 3-phosphate → H+ + CMP + Phosphatidylglycerophosphate (dioctadec-6-9-12-15-tetraenoyl, n-C18_4) | cytosol | - | - | -
PGPP184_6_9_12_15: phosphatidylglycerol phosphate phosphatase (n-C18_4) | H2O + Phosphatidylglycerophosphate (dioctadec-6-9-12-15-tetraenoyl, n-C18_4) → Phosphate + Phosphatidylglycerol (dioctadec-6-9-12-15-tetraenoyl, n-C18_4) | cytosol | - | - | -
G3PAT182_9_12: glycerol-3-phosphate acyltransferase (C18_2) | linoleoyl-ACP (n-C18_2ACP) + Glycerol 3-phosphate → acyl carrier protein + 1-octadec-9-12-dienoyl-sn-glycerol 3-phosphate | cytosol | - | - | -